filtered-Reactions.tbl (DriesClose/Validation-PaRMMoSaHN): D-galactosamine and N-acetyl-D-galactosamine degradation
Organism: an organism or community that the file does not name
3 reactions and 4 genes.

reaction | equation | compartment | EC | gene rule | PMID
rxn01484_c0: N-Acetyl-D-glucosamine-6-phosphate amidohydrolase | H2O + N-Acetyl-D-glucosamine 6-phosphate => Acetate + D-Glucosamine phosphate | cytosol | 3.5.1.25, 3.5.1.80 | OCPOBL_19795 | -
rxn03504_c0: N-Acetyl-D-galactosamine 6-phosphate amidohydrolase | H2O + N-Acetyl-D-galactosamine 6-phosphate <=> Acetate + D-Galactosamine 6-phosphate | cytosol | 3.5.1.25, 3.5.1.80 | OCPOBL_19795 | -
rxn02314_c0: ATP:D-tagatose-6-phosphate 1-phosphotransferase | ATP + D-Tagatose 6-phosphate => H+ + ADP + D-Tagatose 1,6-biphosphate | cytosol | 2.7.1.11 | OCPOBL_17685 or OCPOBL_20370 or OCPOBL_22900 | -

Genes: OCPOBL_19795, OCPOBL_17685, OCPOBL_20370, OCPOBL_22900